AGORA2 Bacteroides finegoldii DSM 17565: Exchange/demand reaction
Organism: Bacteroides finegoldii DSM 17565
448 reactions and 106 genes.

1. Demand for ATP, Cytosolic
   ATP + H2O -> ADP + H+ + phosphate  (cytosol)

2. DNA replication
   -> DNA replication  (cytosol)
   Genes: 483215.6.peg.1211 and 483215.6.peg.1212 and 483215.6.peg.141 and 483215.6.peg.1620 and 483215.6.peg.1912 and 483215.6.peg.20 and 483215.6.peg.2137 and 483215.6.peg.2142 and 483215.6.peg.230 and 483215.6.peg.255 and 483215.6.peg.2697 and 483215.6.peg.2860 and 483215.6.peg.2903 and 483215.6.peg.2966 and 483215.6.peg.2972 and 483215.6.peg.3191 and 483215.6.peg.3908 and 483215.6.peg.3970 and 483215.6.peg.4088 and 483215.6.peg.475 and 483215.6.peg.550 and 483215.6.peg.604 and 483215.6.peg.726 and 483215.6.peg.957

3. Protein biosynthesis
   -> Protein biosynthesis  (cytosol)
   Genes: 483215.6.peg.140 and 483215.6.peg.1605 and 483215.6.peg.1632 and 483215.6.peg.1633 and 483215.6.peg.1634 and 483215.6.peg.165 and 483215.6.peg.1658 and 483215.6.peg.166 and 483215.6.peg.168 and 483215.6.peg.169 and 483215.6.peg.170 and 483215.6.peg.171 and 483215.6.peg.172 and 483215.6.peg.173 and 483215.6.peg.174 and 483215.6.peg.175 and 483215.6.peg.176 and 483215.6.peg.177 and 483215.6.peg.178 and 483215.6.peg.179 and 483215.6.peg.180 and 483215.6.peg.181 and 483215.6.peg.1814 and 483215.6.peg.182 and 483215.6.peg.183 and 483215.6.peg.184 and 483215.6.peg.185 and 483215.6.peg.186 and 483215.6.peg.187 and 483215.6.peg.188 and 483215.6.peg.189 and 483215.6.peg.1918 and 483215.6.peg.193 and 483215.6.peg.1930 and 483215.6.peg.194 and 483215.6.peg.195 and 483215.6.peg.196 and 483215.6.peg.198 and 483215.6.peg.2123 and 483215.6.peg.2248 and 483215.6.peg.2250 and 483215.6.peg.2251 and 483215.6.peg.2669 and 483215.6.peg.2882 and 483215.6.peg.2887 and 483215.6.peg.2888 and 483215.6.peg.2889 and 483215.6.peg.2896 and 483215.6.peg.2900 and 483215.6.peg.2935 and 483215.6.peg.3124 and 483215.6.peg.3192 and 483215.6.peg.3347 and 483215.6.peg.3364 and 483215.6.peg.3371 and 483215.6.peg.3390 and 483215.6.peg.3566 and 483215.6.peg.3599 and 483215.6.peg.3601 and 483215.6.peg.3602 and 483215.6.peg.366 and 483215.6.peg.3750 and 483215.6.peg.4105 and 483215.6.peg.4106 and 483215.6.peg.420 and 483215.6.peg.660 and 483215.6.peg.694 and 483215.6.peg.764 and 483215.6.peg.765 and 483215.6.peg.766 and 483215.6.peg.774 and 483215.6.peg.781 and 483215.6.peg.86

4. RNA transcription
   -> RNA transcription  (cytosol)
   Genes: 483215.6.peg.1424 and 483215.6.peg.197 and 483215.6.peg.2141 and 483215.6.peg.2885 and 483215.6.peg.2886 and 483215.6.peg.3130 and 483215.6.peg.3177 and 483215.6.peg.3563 and 483215.6.peg.4112

Boundary reactions, cytosol, leaves the system: 2-(Hydroxymethyl)phenol; 4-Hydroxy-benzyl alcohol; S-Adenosyl-4-methylthio-2-oxobutanoate; Biotin; 5-Deoxyadenosine; KDO(2)-lipid IV(A) with laurate; Protoheme; teichuronic acid (GlcA + GalNac, 45 repeating unit); [ThiS protein].

Boundary reactions, extracellular space, both ways: (S)-propane-1,2-diol; 1-hydroxy S-ibuprofen; 1-hydroxy S-ibuprofen-glucuronide; 1-OH-midazolam-glucuronide; 1-OH-midazolam; 2-hydroxy-atorvastatin-acid / ortho-hydroxy-atorvastatin acid; 2-hydroxy-atorvastatin-acyl-glucuronide; 2-hydroxy-atorvastatin-lactone / ortho-hydroxy-atorvastatin lactone; 2-hydroxy-atorvastatin-lactone-glucuronide; 2-hydroxy-S-ibuprofen; 2-hydroxy S-ibuprofen-glucuronide; 2-Hydroxycarbamazepine; 2-Hydroxy Carbamazepine Glucuronide; 2-Hydroxymetronidazole; 2-Hydroxymetronidazole Glucuronide; 3-hydroxy S-ibuprofen; 3-hydroxy S-ibuprofen-glucuronide; 3-methoxy-acetaminophen; 3-Hydroxycarbamazepine; 3-Hydroxy Carbamazepine Glucuronide; 3-Hydroxydesloratadine; 3-Hydroxydesloratadine Glucuronide; 3-Hydroxy N-Desethylamiodarone (3-Hydroxy_MDEA) (M8); 3-Hydroxy N-Desethylamiodarone Glucuronide (3-Hydroxy_MDEA_Glc) (M15); 3-Hydroxymorphinan; 3-Hydroxymorphinan O-Glucuronide; 4-Dehydroxytempol; 4-Dehydroxytempol 1-O-Glucuronide; 4-OH-midazolam-glucuronide; 4-Hydroxydiclofenac; 4-Hydroxydiclofenac Glucuronide; 4-Hydroxybenzyl Ketoprofen; 4-Hydroxybenzyl Ketoprofen Glucuronide; 4-Hydroxy Levamisole (M1); 4-Hydroxy Levamisole Glucuronide; 4-Hydroxymethamphetamine; 4-Hydroxymethamphetamine Glucuronide; 4-Hydroxypropanolol; 4-Hydroxypropranolol Glucuronide; 4-Hydroxytriazolam; 4-Hydroxy Triazolam Glucuronide; 4-Hydroxyvoriconazole; 4-Hydroxyvoriconazole Glucuronide; 4-OH-midazolam; 5-Hydroxy-Sulfapyridine; 5-Hydroxy-Sulfapyridine-O-Glucuronide; 5-hydroxy-fluvastatin; 5-hydroxy-fluvastatin-glucuronide; 6-beta-OH-gliclazide; 6-beta-OH-gliclazide-glucuronide; 6-hydroxy-fluvastatin; 6-hydroxy-fluvastatin-glucuronide; 7-Aminoclonazepam; 7-beta-OH-gliclazide; 7-beta-OH-gliclazide-glucuronide; 7-Dehydrochenodeoxycholate; 3alpha,12alpha-Dihydroxy-7-oxo-5beta-cholanate; 7-hydroxy-Efavirenz; 7-hydroxy-Efavirenz Glucuronide; 8,14-Dihydroxyefavirenz; 8,14-Dihydroxyefavirenz Glucuronide; 8-hydroxy-Efavirenz; 8-hydroxy-Efavirenz Glucuronide; chenodeoxycholate; N-Hydroxylated Phenacetin; N-Hydroxylated Phenacetin Glucuronide; R-6-Hydroxywarfarin; R-6-Hydroxywarfarin Glucuronate; R-7-Hydroxywarfarin; R-7-Hydroxy Warfarin Glucuronate; R-8-Hydroxywarfarin; R-8-Hydroxywarfarin Glucuronate; S-4-Hydroxywarfarin; S-4-Hydroxywarfarin Glucuronate; S-6-Hydroxywarfarin; S-6-Hydroxywarfarin Glucuronate; Acetate; Acetyl 4-Aminobenzoylglycine; Acetyl 4-Aminobenzoylglycine Glucuronide; acetaminophen/ paracetamol; Acetaminophen Glucuronide; Acetaminophen glucuronide; Adenosine; Adenosylcobalamin; 4-Hydroxyalprazolam; 4-Hydroxyalprazolam Glucuronide; Alpha-Hydroxyalprazolam; Alpha-Hydroxyalprazolam Glucuronide; Desmethylalfentanil (AM14); Desmethylalfentanil Glucuronide (AM14 Glucuronide); AM1c (cyclosporine); AM1c-glucuronide (cyclosporine); N-(4-Hydroxyphenyl)Propanamide (AM5); N-(4-Hydroxyphenyl)Propanamide Glucuronide (AM5 Glucuronide); Desmethylnoralfentanil (AM6); Desmethylnoralfentanil Glucuronide (AM6 Glucuronide); Amiodarone; Carboxylamiodarone (M12); Carboxylamiodarone Glucuronide (M19); Amiodarone Glucuronide (M16); 4-Aminobenzoylglycine; 4-Aminobenzoylglycine Glucuronide; Oxidation Product Of M3 M6; Amantadine M6 Glucuronide; 7-Amino Nitrozepam; L-arabinose; Arabinotriose; Arsenobetaine; atorvastatin-acid; atorvastatin-acyl-glucuronide / G2; atorvastatin-ether-glucuronide -G1; atorvastatin-lactone; atorvastatin-lactone-ether-glucuronide / G3; (Bis-(P-Hydroxyphenyl)-Pyridyl-2-Methane; Bis-(P-Hydroxy-Phenyl)-Pyridyl-2-Methane Glucuronide; BILR 355; BILR M10; BILR M12; BILR M14; BILR M15; BILR M16; BILR M7; Brivudine; Bosentan; Bosentan Glucuronide; (E)-5-(2-Bromovinyl)Uracil; benzoate; Benzoic Acid Glucuronide; calcium(2+); S-carboxy ibuprofen; S-carboxy ibuprofen glucuronide; Cob(I)alamin; Cob(II)alamin; Carbamazepine; Carbamazepine Glucuronide; Cadmium; CD6168; CD6168 Glucuronide; cellobiose; Chloramphenicol; Chloramphenicol 3-Glucuronide; Cholate; Citrate; Chloride; Celecoxib; Carboxycelecoxib; Carboxycelecoxib Glucuronide; Celecoxib Glucuronide; Clopidogrel Carboxylic Acid; Clopidogrel Acyl-Beta-D-Glucuronide.

Boundary reactions, extracellular space, both ways: Carbon dioxide; Co2+; chromate; cerivastatin-M1; cerivastatin-M23; crotonobetaine; Cu2+; cerivastatin-M1-glucuronide; cerivastatin-M23-glucuronide; Cytidine; Clonazepam; Deaminated Amiodarone (M5); Deaminated Amiodarone Glucuronide (M14); 2-deoxyadenosine; Diclofenac; Diclofenac Acyl Glucuronide; Deoxycytidine; Di-N-Desethylamiodarone (DDEA); Di-N-Desethylamiodarone Glucuronide Conjugate (DDEA_Glc); Desmethylastemizole; Desmethylastemozole Glucuronide; Gemcitabine; 2,2-Difluorodeoxyuridine; glycochenodeoxycholate; Deoxyguanosine; Digoxin; Digoxin 16-Glucuronide; Deoxyinosine; Deleobuvir; Deleobuvir Glucuronide; 5-O-Desmethyl Donepezil; 6-O-Desmethyldonepezil; Donepezil Metabolite M11; Donepezil Metabolite M12; Donepezil Metabolite M13; Donepezil Metabolite M14; Donepezil Metabolite M9; Etravarine Dihydroxylated (M4, M5, M6); Etravarine Dihydroxylated Glucuronide; Dihydroxyvoriconazole; Dihydroxyvoriconazole Glucuronide; Deoxyuridine; Dextrorphan; Dextrorphan O-Glucuronide; Efavirenz; Efavirenz Glucuronide; Eltrombopag; Eltrombopag Glucuronide (M2); Eltrombopag M3 (Glucuronide Conjugate); Eltrombopag M4 (Glucuronide Conjugate); Estradiol c; Estriol c; Estrone cytosol; Ezetimibe; Ezetimibe Glucuronide; Fe2+; Fe3+; Formate; D-Fructose; Fumarate; fluvastatin; fluvstatin-glucuronide; des-isopropyl-dihydro-fluvastatin-tetranor; des-isopropyl-dihydro-fluvastatin-tetranor-glucuronide; D-Galactose; galactitol; D-Galacturonate; gamma-butyrobetaine; glycocholate; glucuronide-conjugate of 3-methoxy-acetaminophen; D-glucose; D-glucuronate; Galantamine; Galantamine Glucuronide; Glycine; glycine betaine; Gemfibrozil; Gemfibrozil 1-O-Beta-Glucuronide; Gemfibrozil M1 (4-Ring Hydroxylated Metabolite); Gemfibrozil M2 (Benzyl Alcohol Metabolite); Gemfibrozil M3 (Benzoic Acid Metabolite); M3 Glucuronide; M2 Glucuronide; M1 Glucuronide; Guanosine; glucuronide-thiomethyl-acetaminophen conjugate; proton; Hydrogen; Water; Hg2+; Hesperetin; Hesperetin 3,7-Diglucuronide; Hesperetin 3-O-Glucuronide (Aglycone Of Hesperidin); Hesperetin 3-O-Sulfate; Hesperetin 3-O-Glucuronide 7-Sulfate; Hesperetin 7-O-Glucuronide (Aglycone Of Hesperidin); Hesperetin 7-O-Sulfate; Hesperetin 7-O-Glucuronide 3-Sulfate; Hypoxanthine; ibuprofen-S; ibuprofen acyl glucuronide; Indomethacin; Indomethacin Glucuronide; Inosine; Indinavir; Indanyl Glucuronide M1; Isobutyrate, 2-Methylpropanoate; Isocaproate; Isosorbide 5-Mononitrate; Isosorbide 5-Mononitrate 2-Beta-D-Glucuronide; Isovalerate, 3-Methylbutanoate; potassium; Ketoprofen (2-(3-Benzoylphenyl)Propionic Acid); Ketoprofen Glucuronide; D-lactate; L-lactate; Lactulose; Lactose; L-leucine; Losartan-E3174/ losartan-M6; Losartan; Losartan-N1-glucuronide; Losartan-M4 (glucuronide derivative); Losartan-N2-glucuronide / Losartan-M7; L-lysine; Maltose; D-Mannose; mannotriose (beta-1,4); Midazolam; Midazolam Glucuronide; Midazolam-Glucuronide; methanol; L-methionine; magnesium; Misonidazole; Misonidazole Glucuronide; Mn2+; Menaquinone 8; Morphine; Morphine 3-Glucuronide; Morphine 6-Glucuronide; Metronidazole; Metronidazole Beta-D-Glucuronide; Sodium; Nicotinate; Nitrosochloramphenicol; Ammonium; Nisoldipine (M5); Nisoldipine (M5) Glucuronide; Norverapamil.

Boundary reactions, extracellular space, both ways: Norverapamil Glucuronide; Nitrazepam, Benzalin, Neozepam; O2; O-Desmethylepigalantamine; O-Desmethylepigalantamine Glucuronide; O-Desmethylgalantamine; O-Desmethylgalantamine Glucuronide; Etravarine Monohydroxylated (M1, M2, M3); Etravarine Monohydroxylated Glucuronide (M7); P-Hydroxyphenobarbital; Phenobarbital O-Glucuronide; Lead; p-Cresol; p-hydroxyphenylpropionic acid; 3-(3-Hydroxyphenyl)Propionate Glucuronide; Phenacetin Glucuronide; hydrogenphosphate; Pimelate; Propionate; Diphosphate; L-proline; Probenecid; Probenecid Acyl Beta-D-Glucuronide; Prontosil; Prontosil Glucuronide; Propranolol; Propranolol Glucuronide; Paroxetine Mi; Paroxetine Mii; Paroxetine Mii Glucuronide; Paroxetine Mi Glucuronide; Putrescine; pitavastatin; pitavastatin-glucuronide; pravastatin; pravastatin glucuronide; Pyridoxamine; Pyridoxal; Pyridoxine; R406; Lactam N-Glucuronide Of R406; R529; Glucuronide R529; R788 (Fostamatinib); Raffinose; Regorafenib; Repaglinide; Repaglinide Acyl-Beta-D-Glucuronide; L-Rhamnose; SKF 104557 (N-Despropyl Ropinirole); SKF 104557 Carbamyl Glucuronide; SKF 96990; SKF 96990 Glucuronide; Hydroxy Ropinirole; SKF 89124 Glucuronide; rosuvastatin; rosuvastatin-glucuronide; Salicin; Sb-611855 (Intermediate Of M3); Sb_Y (Intermediate Of M4); SCH 488128; SCH 57871; SCH 57871 Glucuronide; Nw 1689 (N-Dealkylated Safinamide); Nw 1689 Acyl Glucuronide; Sulfathiazole; Sulfathiazole Glucuronide; simvastatin-acyl-glucuronide; 2-Sulfamoylacetylphenol; 2-Sulfamoylacetylphenol Glucuronide; simvastatin dihydroxy acid form; SN-38; SN38 glucuronide; sulfate; Spermidine; Sulfinpyrazone; Sulfinpyrazone Glucuronide; Sulfinpyrazone Sulfone; Sulfinpyrazone Sulfone Glucuronide; Sorivudine; Sitagliptin; Sitagliptin M3 (Ether Glucuronide Conjugate Of A Hydroxylated Derivative); Sitagliptin M4 (N-Carbomyl Glucuronide Conjugate); Stachyose; Succinate; Sucrose; N-(2-Methyl-3-Chlorophenyl)-Anthranilic Acid; Taurine; taurocholate; taurochenodeoxycholate; Troglitazone; Troglitazone Glucuronide; thiomethyl-sulphoxide-conjugate-acetaminophen; Thymidine; Tolfenamic Acid; Tolfenamic Acid 1A; Tolfenamic Acid 1B; Tolfenamic Acid 1X; Tolfenamic Acid 2; Tolfenamic Acid 2A; Tolfenamic Acid 3; Tolfenamic Acid 4; N-(2-Hydroxymethyl-3-Chlorophenyl)-Anthranilic Acid; N-(2-Hydroxymethyl-3-Chloro-4-Hydroxyphenyl)-Anthranilic Acid; N-(2-Formyl-3-Chlorophenyl) Anthranilic Acid; N-(2-Methyl-3- Chloro-4-Hydroxyphenyl)-Anthranilic Acid; Tolfenamic Acid M4A; N-(2-Methyl-3-Chloro-5-Hydroxyphenyl)-Anthranilic Acid; Tolfenamic Acid M5A; Tolfenamic Acid M5B; N-(2-Carboxy-3-Chlorophenyl)-Anthranilic Acid; N-(2-Methyl-3-Chloro-4-Metoxyphenyl)-Anthranilic Acid; Telmisartan; Telmisartan Glucuronide; thiomethyl-conjugate-acetaminophen; Tolcapone; Tolcapone N-Acetyl Amino Metabolite; Tolcapone N-Acetyl Amino Glucuronide; Tolcapone Amine Derivative; Tolcapone Amine Glucuronide; Tolcapone 3-Beta-D-Glucuronide; Tempol 1-O-Glucuronide And 4-O-Glucoside; Tempol 4-O-Glucoside; Tempol 4-O-Glucuronide; Tempol Hydroxylamine; thiomethyl-sulphoxide-acetaminophen-glucuronide; Urea; Uridine; L-valine; Xanthine; aldehydo-D-xylose; Zinc.

Boundary reactions, cytosol, both ways: Produced biomass; Sulfur; Thiocarboxy-[ThiS protein].

Genes: 483215.6.peg.1211, 483215.6.peg.1212, 483215.6.peg.141, 483215.6.peg.1620, 483215.6.peg.1912, 483215.6.peg.20, 483215.6.peg.2137, 483215.6.peg.2142, 483215.6.peg.230, 483215.6.peg.255, 483215.6.peg.2697, 483215.6.peg.2860, 483215.6.peg.2903, 483215.6.peg.2966, 483215.6.peg.2972, 483215.6.peg.3191, 483215.6.peg.3908, 483215.6.peg.3970, 483215.6.peg.4088, 483215.6.peg.475, 483215.6.peg.550, 483215.6.peg.604, 483215.6.peg.726, 483215.6.peg.957, 483215.6.peg.140, 483215.6.peg.1605, 483215.6.peg.1632, 483215.6.peg.1633, 483215.6.peg.1634, 483215.6.peg.165, 483215.6.peg.1658, 483215.6.peg.166, 483215.6.peg.168, 483215.6.peg.169, 483215.6.peg.170, 483215.6.peg.171, 483215.6.peg.172, 483215.6.peg.173, 483215.6.peg.174, 483215.6.peg.175, 483215.6.peg.176, 483215.6.peg.177, 483215.6.peg.178, 483215.6.peg.179, 483215.6.peg.180, 483215.6.peg.181, 483215.6.peg.1814, 483215.6.peg.182, 483215.6.peg.183, 483215.6.peg.184, 483215.6.peg.185, 483215.6.peg.186, 483215.6.peg.187, 483215.6.peg.188, 483215.6.peg.189, 483215.6.peg.1918, 483215.6.peg.193, 483215.6.peg.1930, 483215.6.peg.194, 483215.6.peg.195, 483215.6.peg.196, 483215.6.peg.198, 483215.6.peg.2123, 483215.6.peg.2248, 483215.6.peg.2250, 483215.6.peg.2251, 483215.6.peg.2669, 483215.6.peg.2882, 483215.6.peg.2887, 483215.6.peg.2888, 483215.6.peg.2889, 483215.6.peg.2896, 483215.6.peg.2900, 483215.6.peg.2935, 483215.6.peg.3124, 483215.6.peg.3192, 483215.6.peg.3347, 483215.6.peg.3364, 483215.6.peg.3371, 483215.6.peg.3390, 483215.6.peg.3566, 483215.6.peg.3599, 483215.6.peg.3601, 483215.6.peg.3602, 483215.6.peg.366, 483215.6.peg.3750, 483215.6.peg.4105, 483215.6.peg.4106, 483215.6.peg.420, 483215.6.peg.660, 483215.6.peg.694, 483215.6.peg.764, 483215.6.peg.765, 483215.6.peg.766, 483215.6.peg.774, 483215.6.peg.781, 483215.6.peg.86, 483215.6.peg.1424, 483215.6.peg.197, 483215.6.peg.2141, 483215.6.peg.2885, 483215.6.peg.2886, 483215.6.peg.3130, 483215.6.peg.3177, 483215.6.peg.3563, 483215.6.peg.4112